One subsystem of m9-EX_glc_e7.44-controlContext_Model (extrevaro/e-merlin), a genome-scale metabolic model of Pseudomonas putida KT2440: 14 reactions and 18 genes.
The model file names no subsystems; reactions are grouped by the subsystem or pathway that their identifiers have in BiGG, VMH, KEGG or MetaCyc, so a group may be only a fragment of its pathway.

reaction | equation | compartment | EC | gene rule | PMID
Anthranilate phosphoribosyltransferase | Anthranilate + 5-Phospho-alpha-D-ribose 1-diphosphate → Diphosphate + N-(5-Phospho-D-ribosyl)anthranilate | cytosol | 2.4.2.18 | PP_0421 | -
Indole-3-glycerol-phosphate synthase | 1-(2-Carboxyphenylamino)-1-deoxy-D-ribulose 5-phosphate + H+ → C'-(3-Indolyl)-glycerol 3-phosphate + CO2 + H2O | cytosol | 4.1.1.48 | PP_0422 | -
Tryptophan synthase (indoleglycerol phosphate) | C'-(3-Indolyl)-glycerol 3-phosphate → Glyceraldehyde 3-phosphate + Indole | cytosol | 4.1.2.8, 4.2.1.20 | PP_0082 and PP_0083 | -
Tryptophan synthase (indole) | Indole + L-Serine → H2O + L-Tryptophan | cytosol | 4.2.1.122, 4.2.1.20 | PP_0082 and PP_0083 | -
Phenylalanine transaminase | 2-Oxoglutarate + L-Phenylalanine ⇌ L-Glutamate + Phenylpyruvate | cytosol | 2.6.1.1, 2.6.1.5, 2.6.1.57 | PP_1972 or PP_3590 | -
Tyrosine transaminase | 2-Oxoglutarate + L-Tyrosine ⇌ 3-(4-Hydroxyphenyl)pyruvate + L-Glutamate | cytosol | 2.6.1.1, 2.6.1.5, 2.6.1.57 | PP_1972 or PP_3590 | -
Shikimate dehydrogenase | 3-Dehydroshikimate + H+ + Nicotinamide adenine dinucleotide phosphate - reduced ⇌ Nicotinamide adenine dinucleotide phosphate + Shikimate | cytosol | 1.1.1.25, 1.1.1.282 | PP_0074 or PP_2406 or PP_3002 or PP_3768 | -
Shikimate kinase | ATP C10H12N5O13P3 + Shikimate → ADP C10H12N5O10P2 + H+ + Shikimate 5-phosphate | cytosol | 2.7.1.71 | PP_5079 | -
Chorismate synthase | 5-O-(1-Carboxyvinyl)-3-phosphoshikimate → Chorismate + Phosphate | cytosol | 4.2.3.5 | PP_1830 | -
Chorismate mutase | Chorismate → Prephenate | cytosol | 5.4.99.5 | PP_1769 | -
Prephenate dehydrogenase | Nicotinamide adenine dinucleotide + Prephenate → 3-(4-Hydroxyphenyl)pyruvate + CO2 + Nicotinamide adenine dinucleotide - reduced | cytosol | 1.3.1.12 | PP_1770 | -
Prephenate dehydratase | H+ + Prephenate → CO2 + H2O + Phenylpyruvate | cytosol | 4.2.1.51, 4.2.1.91 | PP_1769 | -
3-deoxy-D-arabino-heptulosonate 7-phosphate synthetase | D-Erythrose 4-phosphate + H2O + Phosphoenolpyruvate → 2-Dehydro-3-deoxy-D-arabino-heptonate 7-phosphate + Phosphate | cytosol | 2.5.1.54 | PP_1866 or PP_2324 or PP_3080 | -
3-dehydroquinate synthase | 2-Dehydro-3-deoxy-D-arabino-heptonate 7-phosphate → 3-Dehydroquinate + Phosphate | cytosol | 4.2.3.4 | PP_5078 | -

Subsystem: Tyrosine, Tryptophan, and Phenylalanine Metabolism